Pathway: Styrene degradation - Tissierella sp. Yu-01
KEGG pathway tis00643
Organism: Tissierella sp. Yu-01 (Prokaryotes > Bacteria > other Bacillota > Tissierella)
Genes are placed on KEGG's reference pathway by orthology. The organism may not use every step.
Class: Metabolism > Xenobiotics biodegradation and metabolism

## Reactions
* Acrylamide => Acrylic acid. Acrylic acid + Ammonia <=> Acrylamide + H2O (R05551, EC 3.5.1.4). Catalysed by amidase: P3962_06000.
* 3-Vinylcatechol => 2-Hydroxy-6-oxoocta-2,4,7-trienoate. 3-Vinylcatechol + Oxygen <=> 2-Hydroxy-6-oxoocta-2,4,7-trienoate (R05404, EC 1.13.11.2). Catalysed by catechol 2,3-dioxygenase: P3962_11920.
* 2-Phenylacetamide => Phenylacetic acid. 2-Phenylacetamide + H2O <=> Phenylacetic acid + Ammonia (R02540, EC 3.5.1.4). Catalysed by amidase: P3962_06000.
